AGORA2 Acinetobacter baumannii NIPH 190: Benzoate degradation
Organism: Acinetobacter baumannii NIPH 190
11 reactions and 16 genes.

1. 2-Oxo-2,5-dihydrofuran-5-acetate delta3-delat2-isomerase (25K5O2AI), EC 5.3.3.4
   Muconolactone <=> 5-Oxo-4,5-dihydrofuran-2-acetate  (cytosol)
   Genes: F962_RS13855
   MetaNetX MNXR3657

2. 3-oxoadipate enol-lactone hydrolase (OXOAEL), EC 3.1.1.24
   5-Oxo-4,5-dihydrofuran-2-acetate + H2O => 3-Oxoadipate + H+  (cytosol)
   Genes: F962_RS13650 or F962_RS13830
   MetaNetX MNXR4008

3. protocatechuate 3,4-dioxygenase (34DCCBR), EC 1.13.11.3
   Protocatechuate + O2 => 3-Carboxy-cis,cis-muconate + 2 H+  (cytosol)
   Genes: F962_RS13670 or F962_RS13665
   MetaNetX MNXR4119

4. 2-Carboxy-2,5-dihydro-5-oxofuran-2-acetate lyase (decyclizing) (PCAB), EC 5.5.1.2
   2-Carboxy-2,5-dihydro-5-oxofuran-2-acetate <=> 3-Carboxy-cis,cis-muconate + H+  (cytosol)
   Genes: F962_RS13645
   MetaNetX MNXR3655

5. 3-oxoadipyl-CoA thiolase (3OXCOAT), EC 2.3.1.174
   CoA + 3-Oxoadipyl-CoA => Acetyl-CoA + Succinyl-CoA  (cytosol)

6. benzoate 1,2-dioxygenase (BZ12DOX), EC 1.14.12.10
   benzoate + H+ + NADH + O2 => cis-1,2-dihydroxycyclohexa-3,5-diene-1-carboxylate + NAD+  (cytosol)
   Genes: (F962_RS14585 or F962_RS17425) or (F962_RS13785 or F962_RS17420 or F962_RS14580)
   MetaNetX MNXR986

7. 1,2-dihydrodihydroxybenzoate dehydrogenase (BZDIOLDH), EC 1.3.1.25
   cis-1,2-dihydroxycyclohexa-3,5-diene-1-carboxylate + NAD+ => Catechol + CO2 + H+ + NADH  (cytosol)
   Genes: F962_RS17435
   MetaNetX MNXR989

8. catechol 1,2-dioxygenase (CATDOX), EC 1.13.11.1
   Catechol + O2 => cis,cis-Muconate + H+  (cytosol)
   Genes: F962_RS13850
   MetaNetX MNXR1048

9. muconate cycloisomerase (MUCCYCI), EC 5.5.1.1
   cis,cis-Muconate + H+ <=> mucolactone  (cytosol)
   Genes: F962_RS13860
   MetaNetX MNXR3656

10. Benzoate 1,2-dioxygenase, NADP (BZ12DOXy), EC 1.14.12.10
   benzoate + H+ + NADPH + O2 => cis-1,2-dihydroxycyclohexa-3,5-diene-1-carboxylate + NADP+  (cytosol)
   Genes: (F962_RS17425 or F962_RS14585) or (F962_RS17420 or F962_RS13785 or F962_RS14580)
   MetaNetX MNXR16233

11. 4-carboxymuconolactone decarboxylase (CMLDC), EC 4.1.1.44
   2-Carboxy-2,5-dihydro-5-oxofuran-2-acetate + H+ => 5-Oxo-4,5-dihydrofuran-2-acetate + CO2  (cytosol)
   Genes: F962_RS13660 or F962_RS11410
   MetaNetX MNXR228